One subsystem of O_splanchnicus (behzadk/ParaGEM), a genome-scale metabolic model of an organism or community that the file does not name: 3 reactions and 4 genes.
The model file names no subsystems; reactions are grouped by the subsystem or pathway that their identifiers have in BiGG, VMH, KEGG or MetaCyc, so a group may be only a fragment of its pathway.

- Crotonoyl-CoA + H+ + Nicotinamide adenine dinucleotide - reduced → Butanoyl-CoA + Nicotinamide adenine dinucleotide in the cytosol. Acyl-CoA dehydrogenase (butanoyl-CoA) (EC 1.3.99.2), encoded by ADY33163_1 or ADY34138_1.
- H+ + Trans-Hex-2-enoyl-CoA + Nicotinamide adenine dinucleotide - reduced → Hexanoyl-CoA (n-C6:0CoA) + Nicotinamide adenine dinucleotide in the cytosol. Acyl-CoA dehydrogenase (hexanoyl-CoA) (EC 1.3.1.44), encoded by ADY33163_1 or ADY34138_1.
- ATP + Coenzyme A + Tetradecanoate (n-C14:0) → AMP + Diphosphate + Tetradecanoyl-CoA (n-C14:0CoA) in the cytosol. Fatty acid  CoA ligase  tetradecanoate, encoded by ADY31615_1 or ADY32044_1.

Genes: ADY33163_1, ADY34138_1, ADY31615_1, ADY32044_1

Subsystem: Fatty Acid Degradation